One subsystem of Lactobacillus parabuchneri DSM 5707 = NBRC 107865 (Tjmoutinho/Lactobacillus), a genome-scale metabolic model of Lentilactobacillus parabuchneri DSM 5707 = NBRC 107865: 6 reactions and 1 gene.
The model file names no subsystems; reactions are grouped by the subsystem or pathway that their identifiers have in BiGG, VMH, KEGG or MetaCyc, so a group may be only a fragment of its pathway.

- 4-Coumaroyl-CoA + Pelargonin <-> CoA + Pelargonidin 3-O-beta-D-glucoside 5-O-(6-coumaroyl-beta-D-glucoside) in the cytosol. hydroxycinnamoyl-CoA:anthocyanidin 3,5-diglucoside 5-O-glucoside-6'''-O-hydroxycinnamoyltransferase (EC 2.3.1.153), encoded by 1423784_._5_._peg_._1344.
- Caffeoyl-CoA + Cyanin <-> CoA + Cyanidin 3-glucoside 5-caffeoylglucoside in the cytosol. hydroxycinnamoyl-CoA:anthocyanidin 3,5-diglucoside 5-O-glucoside-6'''-O-hydroxycinnamoyltransferase (EC 2.3.1.153), encoded by 1423784_._5_._peg_._1344.
- Caffeoyl-CoA + Delphin <-> CoA + Delphinidin 3-glucoside 5-caffoyl-glucoside in the cytosol. hydroxycinnamoyl-CoA:anthocyanidin 3,5-diglucoside 5-O-glucoside-6'''-O-hydroxycinnamoyltransferase (EC 2.3.1.153), encoded by 1423784_._5_._peg_._1344.
- 4-Coumaroyl-CoA + Delphin <-> CoA + Delphinidin 3-O-beta-D-glucoside 5-O-(6-coumaroyl-beta-D-glucoside) in the cytosol. hydroxycinnamoyl-CoA:anthocyanidin 3,5-diglucoside 5-O-glucoside-6'''-O-hydroxycinnamoyltransferase (EC 2.3.1.153), encoded by 1423784_._5_._peg_._1344.
- Caffeoyl-CoA + Pelargonin <-> CoA + Pelargonidin 3-glucoside 5-caffeoylglucoside in the cytosol. hydroxycinnamoyl-CoA:anthocyanidin 3,5-diglucoside 5-O-glucoside-6'''-O-hydroxycinnamoyltransferase (EC 2.3.1.153), encoded by 1423784_._5_._peg_._1344.
- 4-Coumaroyl-CoA + Cyanin <-> CoA + Cyanidin 3-O-beta-D-glucoside 5-O-(6-coumaroyl-beta-D-glucoside) in the cytosol. hydroxycinnamoyl-CoA:anthocyanidin 3,5-diglucoside 5-O-glucoside-6'''-O-hydroxycinnamoyltransferase (EC 2.3.1.153), encoded by 1423784_._5_._peg_._1344.

Subsystem: Anthocyanin biosynthesis